One subsystem of Lactobacillus plantarum strain NL42 (Tjmoutinho/Lactobacillus), a genome-scale metabolic model of Lactiplantibacillus plantarum: 50 reactions and 45 genes.
The model file names no subsystems; reactions are grouped by the subsystem or pathway that their identifiers have in BiGG, VMH, KEGG or MetaCyc, so a group may be only a fragment of its pathway.

1. ATP phosphohydrolase (protein-secreting), EC 3.6.1.15, 3.6.1.3, 3.6.1.5
   H2O + ATP -> ADP + Phosphate + H+  (cytosol)
   Genes: 1590_._146_._peg_._359 or 1590_._146_._peg_._722

2. ATP:adenylylsulfate 3'-phosphotransferase, EC 2.7.1.25
   ATP + APS <-> ADP + 3-phosphoadenylylsulfate + H+  (cytosol)
   Genes: 1590_._146_._peg_._1126

3. guanosine-3',5'-bis(diphosphate) 3'-diphosphohydrolase, EC 3.1.7.2
   H2O + Guanosine 3',5'-bis(diphosphate) -> PPi + GDP  (cytosol)
   Genes: 1590_._146_._peg_._1708

4. ATP:AMP phosphotransferase, EC 2.7.4.3
   ATP + AMP + H+ <-> 2 ADP  (cytosol)
   Genes: 1590_._146_._peg_._842

5. 2'-Deoxyguanosine 5'-triphosphate:oxydized-thioredoxin 2'-oxidoreductase, EC 1.17.4.2
   GTP + trdrd -> H2O + dGTP + trdox  (cytosol)
   Genes: 1590_._146_._peg_._2522

6. ATP:dGDP phosphotransferase, EC 2.7.4.6
   ATP + dGDP <-> ADP + dGTP  (cytosol)
   Genes: 1590_._146_._peg_._227

7. ATP:deoxyguanosine 5'-phosphotransferase, EC 2.7.1.113
   ATP + Deoxyguanosine <-> ADP + H+ + dGMP  (cytosol)
   Genes: ((1590_._146_._peg_._1081 or 1590_._146_._peg_._808) and (1590_._146_._peg_._1081 or 1590_._146_._peg_._808)) or (1590_._146_._peg_._1081 or 1590_._146_._peg_._808)

8. ATP:(d)GMP phosphotransferase, EC 2.7.4.12, 2.7.4.8
   ATP + H+ + dGMP <-> ADP + dGDP  (cytosol)
   Genes: 1590_._146_._peg_._1345 or 1590_._146_._peg_._1345

9. Adenosine ribohydrolase, EC 3.2.2.1, 3.2.2.7, 3.2.2.8
   H2O + Adenosine <-> D-Ribose + Adenine  (cytosol)
   Genes: 1590_._146_._peg_._2236

10. Xanthosine ribohydrolase, EC 3.2.2.1, 3.2.2.8
   H2O + Xanthosine <-> D-Ribose + XAN  (cytosol)
   Genes: 1590_._146_._peg_._2236

11. Inosine ribohydrolase, EC 3.2.2.1, 3.2.2.2, 3.2.2.8
   H2O + Inosine <-> D-Ribose + HYXN  (cytosol)
   Genes: 1590_._146_._peg_._2236

12. Guanosine ribohydrolase, EC 3.2.2.1, 3.2.2.8
   H2O + Guanosine <-> D-Ribose + Guanine  (cytosol)
   Genes: 1590_._146_._peg_._2236

13. GMP:diphosphate 5-phospho-alpha-D-ribosyltransferase, EC 2.4.2.22, 2.4.2.7, 2.4.2.8
   PRPP + Guanine -> PPi + H+ + GMP  (cytosol)
   Genes: 1590_._146_._peg_._448

14. inosine-5'-phosphate:NADP+ oxidoreductase (aminating), EC 1.6.6.8, 1.7.1.7
   NADPH + 2 H+ + GMP -> NADP + NH3 + IMP  (cytosol)
   Genes: 1590_._146_._peg_._2765

15. IMP:L-aspartate ligase (GDP-forming), EC 6.3.4.4
   GTP + L-Aspartate + IMP -> Phosphate + GDP + 2 H+ + Adenylosuccinate  (cytosol)
   Genes: 1590_._146_._peg_._2764

16. N6-(1,2-dicarboxyethyl)AMP AMP-lyase (fumarate-forming), EC 4.3.2.2
   Adenylosuccinate <-> AMP + Fumarate  (cytosol)
   Genes: 1590_._146_._peg_._2763 or 1590_._146_._peg_._2763

17. 1-(5'-Phosphoribosyl)-5-amino-4-(N-succinocarboxamide)-imidazole AMP-lyase, EC 4.3.2.2
   SAICAR <-> H+ + Fumarate + AICAR  (cytosol)
   Genes: 1590_._146_._peg_._2763 or 1590_._146_._peg_._2763

18. 10-Formyltetrahydrofolate:5'-phosphoribosyl-5-amino-4-imidazolecarboxamide formyltransferase, EC 2.1.2.3
   10-Formyltetrahydrofolate + AICAR <-> Tetrahydrofolate + FAICAR  (cytosol)
   Genes: 1590_._146_._peg_._2331 and 1590_._146_._peg_._2331

19. 10-Formyltetrahydrofolate:5'-phosphoribosylglycinamide formyltransferase, EC 2.1.2.2
   10-Formyltetrahydrofolate + GAR <-> H+ + Tetrahydrofolate + N-Formyl-GAR  (cytosol)
   Genes: 1590_._146_._peg_._2332 or 1590_._146_._peg_._2332

20. 5'-Phosphoribosylformylglycinamide:L-glutamine amido-ligase (ADP-forming), EC 6.3.5.3
   H2O + ATP + L-Glutamine + N-Formyl-GAR -> ADP + Phosphate + L-Glutamate + H+ + 5'-Phosphoribosylformylglycinamidine  (cytosol)
   Genes: 1590_._146_._peg_._2335 and 1590_._146_._peg_._2336 and 1590_._146_._peg_._2337

21. 2-(Formamido)-N1-(5-phosphoribosyl)acetamidine cyclo-ligase (ADP-forming), EC 6.3.3.1
   ATP + 5'-Phosphoribosylformylglycinamidine <-> ADP + Phosphate + H+ + AIR  (cytosol)
   Genes: 1590_._146_._peg_._2333 or 1590_._146_._peg_._2333

22. IMP 1,2-hydrolase (decyclizing), EC 2.1.2.3, 3.5.4.10
   H2O + IMP <-> FAICAR  (cytosol)
   Genes: 1590_._146_._peg_._2331 and 1590_._146_._peg_._2331

23. IMP:NAD+ oxidoreductase, EC 1.1.1.205
   H2O + NAD + IMP <-> NADH + H+ + XMP  (cytosol)
   Genes: 1590_._146_._peg_._2703

24. ATP:GMP phosphotransferase, EC 2.7.4.8
   ATP + H+ + GMP <-> ADP + GDP  (cytosol)
   Genes: 1590_._146_._peg_._1345 or 1590_._146_._peg_._1345

25. Guanine aminohydrolase, EC 3.5.4.3
   H2O + H+ + Guanine -> NH3 + XAN  (cytosol)
   Genes: 1590_._146_._peg_._1547

26. XMP:pyrophosphate phosphoribosyltransferase, EC 2.4.2.22, 2.4.2.8
   PRPP + XAN -> PPi + H+ + XMP  (cytosol)
   Genes: 1590_._146_._peg_._448 or 1590_._146_._peg_._911

27. IMP:diphosphate phospho-D-ribosyltransferase, EC 2.4.2.8
   PRPP + HYXN -> PPi + H+ + IMP  (cytosol)
   Genes: 1590_._146_._peg_._448

28. Adenine aminohydrolase, EC 3.5.4.2
   H2O + H+ + Adenine -> NH3 + HYXN  (cytosol)
   Genes: 1590_._146_._peg_._2818

29. AMP:diphosphate phospho-D-ribosyltransferase, EC 2.4.2.7, 2.4.2.8
   PRPP + Adenine -> PPi + AMP + H+  (cytosol)
   Genes: 1590_._146_._peg_._1049 or 1590_._146_._peg_._1790

30. 5-phosphoribosylamine:diphosphate phospho-alpha-D-ribosyltransferase (glutamate-amidating), EC 2.4.2.14
   H2O + L-Glutamine + PRPP -> PPi + L-Glutamate + H+ + 5-Phosphoribosylamine  (cytosol)
   Genes: 1590_._146_._peg_._2334 or 1590_._146_._peg_._1382

31. 5-Phospho-D-ribosylamine:glycine ligase (ADP-forming), EC 6.3.4.13
   ATP + Glycine + 5-Phosphoribosylamine -> ADP + Phosphate + H+ + GAR  (cytosol)
   Genes: 1590_._146_._peg_._2330

32. ATP:GDP phosphotransferase, EC 2.7.4.6
   ATP + GDP <-> ADP + GTP  (cytosol)
   Genes: 1590_._146_._peg_._227

33. 1-(5-Phosphoribosyl)-5-amino-4-carboxyimidazole:L-aspartate ligase (ADP-forming), EC 6.3.2.6
   ATP + L-Aspartate + 5'-Phosphoribosyl-4-carboxy-5-aminoimidazole -> ADP + Phosphate + H+ + SAICAR  (cytosol)
   Genes: 1590_._146_._peg_._2338 or 1590_._146_._peg_._2333

34. ATP:IDP phosphotransferase, EC 2.7.4.6
   ATP + IDP <-> ADP + ITP  (cytosol)
   Genes: 1590_._146_._peg_._227

35. ADPribose ribophosphohydrolase, EC 3.6.1.-, 3.6.1.13, 3.6.1.21
   H2O + ADPribose -> AMP + 2 H+ + ribose-5-phosphate  (cytosol)
   Genes: 1590_._146_._peg_._1874

36. ATP:deoxyadenosine 5'-phosphotransferase, EC 2.7.1.76
   ATP + Deoxyadenosine <-> ADP + H+ + dAMP  (cytosol)
   Genes: (1590_._146_._peg_._1081 or 1590_._146_._peg_._808) and (1590_._146_._peg_._1081 or 1590_._146_._peg_._808)

37. ATP:dAMP phosphotransferase, EC 2.7.4.11, 2.7.4.3
   ATP + H+ + dAMP <-> ADP + dADP  (cytosol)
   Genes: 1590_._146_._peg_._842

38. ATP:dADP phosphotransferase, EC 2.7.4.6
   ATP + dADP <-> ADP + dATP  (cytosol)
   Genes: 1590_._146_._peg_._227

39. 2'-Deoxyadenosine 5'-diphosphate:oxidized-thioredoxin 2'-oxidoreductase, EC 1.17.4.1
   ADP + trdrd -> H2O + dADP + trdox  (cytosol)
   Genes: 1590_._146_._peg_._2294 and 1590_._146_._peg_._527 and 1590_._146_._peg_._528

40. ATP:GTP 3'-diphosphotransferase, EC 2.7.6.5
   ATP + GTP <-> AMP + 2 H+ + Guanosine 5'-triphosphate,3'-diphosphate  (cytosol)
   Genes: 1590_._146_._peg_._1708 or (1590_._146_._peg_._1916 or 1590_._146_._peg_._274)

41. Urea amidohydrolase, EC 3.5.1.5
   H2O + 2 H+ + Urea -> CO2 + 2 NH3  (cytosol)
   Genes: (1590_._146_._peg_._3144 and 1590_._146_._peg_._3145 and 1590_._146_._peg_._3146) or (1590_._146_._peg_._3148 and 1590_._146_._peg_._3149)

42. 2',3'-Cyclic AMP 3'-nucleotidohydrolase, EC 3.1.4.16
   H2O + 2',3'-Cyclic AMP -> H+ + 3'-AMP  (cytosol)
   Genes: 1590_._146_._peg_._2877

43. 2',3'-Cyclic GMP 3'-nucleotidohydrolase, EC 3.1.4.16
   H2O + 2',3'-Cyclic GMP -> H+ + Gp  (cytosol)
   Genes: 1590_._146_._peg_._2877

44. ATP:adenosine 5'-phosphotransferase, EC 2.7.1.20, 2.7.1.74
   ATP + Adenosine <-> ADP + AMP + H+  (cytosol)
   Genes: 1590_._146_._peg_._1254

45. 2'-Deoxyguanosine 5'-diphosphate:oxidized-thioredoxin 2'-oxidoreductase, EC 1.17.4.1
   GDP + trdrd -> H2O + dGDP + trdox  (cytosol)
   Genes: 1590_._146_._peg_._2294 and 1590_._146_._peg_._527 and 1590_._146_._peg_._528

46. 5-Hydroxyisourate amidohydrolase, EC 3.5.2.17
   H2O + 5-Hydroxyisourate -> H+ + 5-Hydroxy-2-oxo-4-ureido-2,5-dihydro-1H-imidazole-5-carboxylate  (cytosol)
   Genes: 1590_._146_._peg_._2318

47. rxn04457
   5-Hydroxy-2-oxo-4-ureido-2,5-dihydro-1H-imidazole-5-carboxylate -> CO2 + (R)-Allantoin  (cytosol)

48. Deoxyadenosine aminohydrolase, EC 3.5.4.4
   H2O + H+ + Deoxyadenosine -> NH3 + Deoxyinosine  (cytosol)
   Genes: 1590_._146_._peg_._1547

49. Adenosine aminohydrolase, EC 3.5.4.4
   H2O + H+ + Adenosine -> NH3 + Inosine  (cytosol)
   Genes: 1590_._146_._peg_._1547

50. 2'-Deoxyadenosine 5'-triphosphate:oxydized-thioredoxin 2'-oxidoreductase, EC 1.17.4.2
   ATP + trdrd -> H2O + dATP + trdox  (cytosol)
   Genes: 1590_._146_._peg_._2522

Subsystem: Purine metabolism